KBase model GCF_000442645.1: Riboflavin metabolism
Organism: Corynebacterium maris DSM 45190
9 reactions and 5 genes.
The model file names no subsystems; reactions are grouped by the subsystem or pathway that their identifiers have in BiGG, VMH, KEGG or MetaCyc, so a group may be only a fragment of its pathway.

reaction | equation | compartment | EC | gene rule | PMID
rxn05040_c0: D-ribulose 5-phosphate formate-lyase (L-3,4-dihydroxybutan-2-one 4-phosphate-forming) | D-Ribulose5-phosphate → Formate + H+ + 3-4-dihydroxy-2-butanone4-phosphate | cytosol | 4.1.99.12 | B841_RS07215 | -
rxn03080_c0: 5-amino-6-(D-ribitylamino)uracil butanedionetransferase | 4--1-D-Ribitylamino-5-aminouracil + 3-4-dihydroxy-2-butanone4-phosphate ⇌ 2 H2O + Phosphate + H+ + 6-7-Dimethyl-8--1-D-ribityllumazine | cytosol | 2.5.1.78 | B841_RS07210 | -
rxn00048_c0: 6,7-Dimethyl-8-(1-D-ribityl)lumazine:6,7-dimethyl-8-(1-D-ribityl)lumazine 2,3-butanediyltransferase | H+ + 2 6-7-Dimethyl-8--1-D-ribityllumazine → Riboflavin + 4--1-D-Ribitylamino-5-aminouracil | cytosol | 2.5.1.9 | B841_RS07220 | -
rxn00392_c0: ATP:riboflavin 5'-phosphotransferase | ATP + Riboflavin ⇌ ADP + FMN + H+ | cytosol | 2.7.1.26 | B841_RS08070 | -
rxn00122_c0: ATP:FMN adenylyltransferase | ATP + FMN → PPi + FAD | cytosol | 2.7.7.2 | B841_RS08070 | -
rxn00300_c0: GTP 7,8-8,9-dihydrolase (diphosphate-forming) | 3 H2O + GTP → PPi + Formate + 3 H+ + 2,5-Diamino-6-(5'-phosphoribosylamino)-4-pyrimidineone | cytosol | 3.5.4.25 | B841_RS07215 | -
rxn02475_c0: 2,5-Diamino-6-hydroxy-4-(5-phosphoribosylamino)-pyrimidine 2-aminohydrolase | H2O + H+ + 2,5-Diamino-6-(5'-phosphoribosylamino)-4-pyrimidineone → NH3 + 5-Amino-6--5-phosphoribosylaminouracil | cytosol | 3.5.4.26 | B841_RS07225 | -
rxn02474_c0: 5-amino-6-(5-phosphoribitylamino)uracil:NADP+ 1'-oxidoreductase | NADP + 5-Amino-6--5-phosphoribitylaminouracil ⇌ NADPH + H+ + 5-Amino-6--5-phosphoribosylaminouracil | cytosol | 1.1.1.193 | B841_RS07225 | -
rxn05039_c0: pyrimidine phosphatase | H2O + 5-Amino-6--5-phosphoribitylaminouracil → Phosphate + 4--1-D-Ribitylamino-5-aminouracil | cytosol | 3.1.3.-, 3.1.3.104 | - | -

Genes: B841_RS07215, B841_RS08070, B841_RS07210, B841_RS07220, B841_RS07225